One subsystem of Path2Models BMID000000142013, a genome-scale metabolic model of Campylobacter jejuni subsp. jejuni serotype O:23/36 (strain 81-176): 1 reaction and 1 gene.
The model assigns no subsystems; reactions are grouped by the KEGG pathway of their KEGG reaction, so a group may be only a fragment of its pathway. Arrows are two-way because the pipeline did not curate directions.

- dTDP-4-dehydro-6-deoxy-L-mannose(2-) <=> dTDP-4-dehydro-6-deoxy-alpha-D-glucose in the intracellular. dTDP-4-dehydro-6-deoxy-D-glucose 3,5-epimerase (EC 5.1.3.13), encoded by CJJ81176_1430.

Subsystem: Polyketide sugar unit biosynthesis